Pathway: beta-Lactam resistance - Halomonas sp. SH5A2
KEGG pathway hash01501
Organism: Halomonas sp. SH5A2 (Prokaryotes > Bacteria > other Gammaproteobacteria > Halomonas)
Derived from the reference map by orthology, which does not show that the pathway is active here.
Class: Human Diseases > Drug resistance: antimicrobial

Interactions and regulation (reference wiring, genes placed by orthology):
  Key: -> activation, -| inhibition, => induced expression, =| repressed expression, --- binding, -+- dissociation, ..> indirect effect, -/- lost interaction, ... state change.
  UDPMurNAc(oyl-L-Ala-D-gamma-Glu-L-Lys-D-Ala-D-Ala) -| HXW73_01000 [ampR]
  HXW73_01000 [ampR] =| HXW73_00995 [ampC]
  HXW73_05915 [ompF] -> beta-Lactam antibiotics
  beta-Lactam antibiotics -| HXW73_03525 [mrcA]; mrdA; HXW73_06730 [ftsI]; the complex of HXW73_11540 [acrB]/HXW73_12080 [acrB] + HXW73_11405 [acrA]/HXW73_11535 [acrA]/HXW73_12085 [acrA] + HXW73_12090 [tolC]
  beta-Lactam antibiotics -> HXW73_07660 [ampG]; oppB group (oppB, HXW73_02290 [oppA], HXW73_02280 [oppC], HXW73_02275 [oppF]) (indirect effect)
  oppB group -> nagZ (indirect effect)
  HXW73_07660 [ampG] -> nagZ (indirect effect)
  nagZ -| HXW73_01000 [ampR] (indirect effect)
  HXW73_15610 [nalD] =| HXW73_11405 [acrA]/HXW73_11535 [acrA]/HXW73_12085 [acrA]; HXW73_11540 [acrB]/HXW73_12080 [acrB]
  HXW73_00995 [ampC] -| beta-Lactam antibiotics
  HXW73_15165 [penP] -| beta-Lactam antibiotics

Genes:
  HXW73_05915: porin [K09476]
  HXW73_07660: MFS transporter [K08218]
  nagZ (HXW73_09640): beta-N-acetylhexosaminidase [K01207; EC 3.2.1.52]
  HXW73_01000: LysR family transcriptional regulator [K17850]
  HXW73_00995: beta-lactamase [K01467; EC 3.5.2.6]
  HXW73_02290: peptide ABC transporter substrate-binding protein [K15580]
  oppB (HXW73_02285): oligopeptide ABC transporter permease OppB [K15581]
  HXW73_02280: ABC transporter permease subunit [K15582]
  HXW73_02275: ABC transporter ATP-binding protein [K10823]
  HXW73_15165: serine hydrolase [K17836; EC 3.5.2.6]
  HXW73_15610: TetR family transcriptional regulator [K18135]
  HXW73_11405: efflux RND transporter periplasmic adaptor subunit [K03585]
  HXW73_11535: efflux RND transporter periplasmic adaptor subunit [K03585]
  HXW73_12085: efflux RND transporter periplasmic adaptor subunit [K03585]
  HXW73_11540: efflux RND transporter permease subunit [K18138]
  HXW73_12080: efflux RND transporter permease subunit [K18138]
  HXW73_12090: TolC family outer membrane protein [K12340]
  HXW73_03525: PBP1A family penicillin-binding protein [K05366; EC 2.4.99.28, 3.4.16.4]
  mrdA (HXW73_10185): penicillin-binding protein 2 [K05515; EC 3.4.16.4]
  HXW73_06730: penicillin-binding protein 2 [K03587; EC 3.4.16.4]
